AGORA2 Lactobacillus gasseri 202 4: Reactions with no subsystem
Organism: Lactobacillus gasseri 202 4
1 reaction.

1. bio1
   0.0030965 10-Formyltetrahydrofolate + 0.0030965 2-Demethylmenaquinone 8 + 0.0030965 5-Methyltetrahydrofolate + 0.0030965 acyl carrier protein + 0.025011 Peptidoglycan polymer (n subunits) + 0.0030965 Adenosylcobalamin + 0.42793 L-alanine + 0.0030965 S-Adenosyl-L-methionine + 0.2467 L-arginine + 0.20083 L-asparagine + 0.20083 L-aspartate + 40.1102 ATP + 0.0030965 calcium(2+) + 0.0030965 Chloride + 0.010648 cardiolipin (tetraoctadecanoyl, n-C18:0) + 0.010648 cardiolipin (14-methyl-hexadecanoyl, anteiso-C17) + 0.010648 cardiolipin (15-methyl-hexadecanoyl, iso-C17) + 0.0030965 CoA + 0.0030965 Co2+ + 0.084104 CTP + 0.0030965 Cu2+ + 0.076147 L-cysteine + 0.020862 dATP + 0.011184 dCTP + 0.011184 dGTP + DNA replication + 0.020862 dTTP + 0.0030965 FAD + 0.0030965 Fe2+ + 0.0030965 Fe3+ + 0.21909 L-glutamine + 0.21909 L-glutamate + 0.50987 Glycine + 0.001806 glycerol teichoic acid (n=45), linked, unsubstituted + 0.001806 glycerol teichoic acid (n=45), linked, D-ala substituted + 0.001806 glycerol teichoic acid (n=45), linked, glucose substituted + 0.0030965 Reduced glutathione + 0.13541 GTP + 35.5403 H2O + 0.079264 L-histidine + 0.2418 L-isoleucine + 0.0030965 potassium + 0.37539 L-leucine + 0.28544 L-lysine + 0.1278 L-methionine + 0.0030965 magnesium + 0.0030965 Mn2+ + 0.0030965 Menaquinone 8 + 0.0030965 NAD+ + 0.0030965 NADP+ + 0.010648 phosphatidylethanolamine (dioctadecanoyl, n-C18:0) + 0.010648 Phosphatidylethanolamine (14-methyl-hexadecanoyl, anteiso-C17) + 0.010648 Phosphatidylethanolamine (15-methyl-hexadecanoyl, iso-C17) + 0.010648 Phosphatidylglycerol (dioctadecanoyl, n-C18:0) + 0.010648 Phosphatidylglycerol (14-methyl-hexadecanoyl, anteiso-C17) + 0.010648 Phosphatidylglycerol (15-methyl-hexadecanoyl, iso-C17) + 0.15452 L-phenylalanine + 0.0030965 Protoheme + 0.18435 L-proline + Protein biosynthesis + 0.0030965 Putrescine + 0.0030965 Pyridoxal 5-phosphate + 0.0030965 Ubiquinone-8 + 0.0030965 Riboflavin + RNA transcription + 0.17946 L-serine + 0.0030965 Siroheme + 0.0030965 sulfate + 0.0030965 Spermidine + 0.001885 minor teichoic acid (acetylgalactosamine glucose phosphate, n=30) + 0.0030965 5,6,7,8-Tetrahydrofolate + 0.0030965 Thiamine diphosphate + 0.21107 L-threonine + 0.047202 L-tryptophan + 0.12068 L-tyrosine + 0.025011 Undecaprenyl diphosphate + 0.090832 UTP + 0.35223 L-valine + 0.0030965 Zinc -> 0.025011 Peptidoglycan polymer (n-1 subunits) + 40 ADP + 0.0030965 apoprotein + Produced biomass + 0.0030965 Cobinamide + 0.0030965 5,6-Dimethylbenzimidazole + 40 H+ + 39.9969 phosphate + 0.48461 Diphosphate  (cytoplasm)